Folate biosynthesis - Paenarthrobacter sp. YJN-5
KEGG pathway payj00790
Organism: Paenarthrobacter sp. YJN-5 (Prokaryotes > Bacteria > Actinomycetota > Paenarthrobacter)
Derived from the reference map by orthology, which does not show that the pathway is active here.
Only part of this genome's gene assignments is listed here.
Class: Metabolism > Metabolism of cofactors and vitamins

## Tetrahydrofolate biosynthesis, GTP => THF (module M00126, partly present)
(1) GTP => Formamidopyrimidine nucleoside triphosphate. GTP + H2O <=> Formamidopyrimidine nucleoside triphosphate (R00428, EC 3.5.4.16). Catalysed by GTP cyclohydrolase IA: folE (HMI59_20490).
(2) Formamidopyrimidine nucleoside triphosphate => 2,5-Diaminopyrimidine nucleoside triphosphate. Formamidopyrimidine nucleoside triphosphate + H2O <=> 2,5-Diaminopyrimidine nucleoside triphosphate + Formate (R05046, EC 3.5.4.16). Catalysed by GTP cyclohydrolase IA: folE.
(3) 2,5-Diaminopyrimidine nucleoside triphosphate <=> 2,5-Diamino-6-(5'-triphosphoryl-3',4'-trihydroxy-2'-oxopentyl)-amino-4-oxopyrimidine (R05048, EC 3.5.4.16). Catalysed by GTP cyclohydrolase IA: folE.
(4) 2,5-Diamino-6-(5'-triphosphoryl-3',4'-trihydroxy-2'-oxopentyl)-amino-4-oxopyrimidine => 7,8-Dihydroneopterin 3'-triphosphate. 7,8-Dihydroneopterin 3'-triphosphate + H2O <=> 2,5-Diamino-6-(5'-triphosphoryl-3',4'-trihydroxy-2'-oxopentyl)-amino-4-oxopyrimidine (R04639, EC 3.5.4.16). Catalysed by GTP cyclohydrolase IA: folE.
(5) 7,8-Dihydroneopterin 3'-triphosphate => Dihydroneopterin phosphate. Reaction R04638.
(6) Dihydroneopterin phosphate => 7,8-Dihydroneopterin. Reaction R04621.
(7) 7,8-Dihydroneopterin => 6-(Hydroxymethyl)-7,8-dihydropterin. 7,8-Dihydroneopterin <=> Glycolaldehyde + 6-(Hydroxymethyl)-7,8-dihydropterin (R03504, EC 4.1.2.25). Catalysed by 7,8-dihydroneopterin aldolase/epimerase/oxygenase: folB (HMI59_20480).
(8) 6-(Hydroxymethyl)-7,8-dihydropterin => 6-Hydroxymethyl-7,8-dihydropterin diphosphate. ATP + 6-(Hydroxymethyl)-7,8-dihydropterin <=> AMP + 6-Hydroxymethyl-7,8-dihydropterin diphosphate (R03503, EC 2.7.6.3). Catalysed by 2-amino-4-hydroxy-6-hydroxymethyldihydropteridine diphosphokinase: folK (HMI59_20475).
(9) From the product of step 7: 6-(Hydroxymethyl)-7,8-dihydropterin => Dihydropteroate. 6-(Hydroxymethyl)-7,8-dihydropterin + 4-Aminobenzoate <=> Dihydropteroate + H2O (R03066, EC 2.5.1.15). Catalysed by dihydropteroate synthase: folP (HMI59_20485).
(10) From the product of step 8: 6-Hydroxymethyl-7,8-dihydropterin diphosphate => Dihydropteroate. 6-Hydroxymethyl-7,8-dihydropterin diphosphate + 4-Aminobenzoate <=> Diphosphate + Dihydropteroate (R03067, EC 2.5.1.15). Catalysed by dihydropteroate synthase: folP.
(11) Dihydropteroate => Dihydrofolate. ATP + Dihydropteroate + L-Glutamate <=> ADP + Orthophosphate + Dihydrofolate (R02237, EC 6.3.2.12, 6.3.2.17). Catalysed by dihydrofolate synthase / folylpolyglutamate synthase: HMI59_10040.
(12) Dihydrofolate <=> Tetrahydrofolate. Reaction R00936 or R00939.

## Further reactions
* GTP => 2,5-Diamino-6-(5-phospho-D-ribosylamino)pyrimidin-4(3H)-one. GTP + 4 H2O <=> Formate + 2,5-Diamino-6-(5-phospho-D-ribosylamino)pyrimidin-4(3H)-one + 2 Orthophosphate (R00425, EC 3.5.4.25). Catalysed by GTP cyclohydrolase II: ribA (HMI59_12830).
* GTP => (8S)-3',8-Cyclo-7,8-dihydroguanosine 5'-triphosphate. GTP + S-Adenosyl-L-methionine + Reduced acceptor <=> (8S)-3',8-Cyclo-7,8-dihydroguanosine 5'-triphosphate + 5'-Deoxyadenosine + L-Methionine + Acceptor (R09394, EC 4.1.99.22). Catalysed by GTP 3',8-cyclase: moaA (HMI59_13990).
* (8S)-3',8-Cyclo-7,8-dihydroguanosine 5'-triphosphate => Precursor Z. (8S)-3',8-Cyclo-7,8-dihydroguanosine 5'-triphosphate + H2O <=> Precursor Z + Diphosphate (R11372, EC 4.6.1.17). Catalysed by cyclic pyranopterin monophosphate synthase: moaC (HMI59_00855), moaC (HMI59_13965).
* 7,8-Dihydroneopterin => 7,8-Dihydroxanthopterin. 7,8-Dihydroneopterin + Oxygen <=> 7,8-Dihydroxanthopterin + Formate + Glycolaldehyde (R11037, EC 1.13.11.81). Catalysed by 7,8-dihydroneopterin aldolase/epimerase/oxygenase: folB.
* 7,8-Dihydroneopterin <=> 7,8-Dihydromonapterin (R11073, EC 5.1.99.8). Catalysed by 7,8-dihydroneopterin aldolase/epimerase/oxygenase: folB.
* Tetrahydrofolate <=> THF-L-glutamate. ATP + Tetrahydrofolate + L-Glutamate <=> ADP + Orthophosphate + THF-L-glutamate (R00942, EC 6.3.2.17). Catalysed by dihydrofolate synthase / folylpolyglutamate synthase: HMI59_10040.
* Chorismate => 4-Amino-4-deoxychorismate. Chorismate + L-Glutamine <=> 4-Amino-4-deoxychorismate + L-Glutamate (R01716, EC 2.6.1.85). Catalysed by para-aminobenzoate synthetase: pabB (HMI59_02950).
* THF-polyglutamate <=> THF-polyglutamate. ATP + THF-polyglutamate(n) + L-Glutamate <=> ADP + Orthophosphate + THF-polyglutamate(n+1) (R04241, EC 6.3.2.17). Catalysed by dihydrofolate synthase / folylpolyglutamate synthase: HMI59_10040.
